Purine metabolism in Streptococcus mutans UA159
Subsystem of KBase model GCF_000007465.2, a genome-scale metabolic model of Streptococcus mutans UA159. It holds 47 reactions and 32 genes.
The model file names no subsystems; reactions are grouped by the subsystem or pathway that their identifiers have in BiGG, VMH, KEGG or MetaCyc, so a group may be only a fragment of its pathway.

1. ATP:AMP phosphotransferase (rxn00097_c0), EC 2.7.4.3
   ATP + AMP + H+ ⇌ 2 ADP  (cytosol)
   Genes: SMU_2005

2. 1-(5-Phospho-D-ribosyl)-5-amino-4-imidazolecarboxylate carboxy-lyase (rxn02938_c0), EC 4.1.1.21
   H+ + 5'-Phosphoribosyl-4-carboxy-5-aminoimidazole → CO2 + AIR  (cytosol)
   Genes: (SMU_50 and SMU_51) or SMU_51 or SMU_50

3. 2-(Formamido)-N1-(5-phosphoribosyl)acetamidine cyclo-ligase (ADP-forming) (rxn02937_c0), EC 6.3.3.1
   ATP + 5'-Phosphoribosylformylglycinamidine ⇌ ADP + Phosphate + H+ + AIR  (cytosol)
   Genes: SMU_34

4. 2'-Deoxyguanosine 5'-monophosphate phosphohydrolase (rxn01445_c0), EC 3.1.3.5
   H2O + dGMP → Phosphate + Deoxyguanosine  (cytosol)
   Genes: SMU_1213c

5. dGTP triphosphohydrolase (rxn01352_c0), EC 3.1.5.1
   H2O + dGTP ⇌ Deoxyguanosine + Triphosphate  (cytosol)
   Genes: SMU_719c

6. Deoxyguanosine:orthophosphate ribosyltransferase (rxn01446_c0), EC 2.4.2.1, 2.4.2.4
   Phosphate + Deoxyguanosine ⇌ Guanine + deoxyribose-1-phosphate  (cytosol)
   Genes: SMU_1229 and SMU_1227

7. guanosine:phosphate alpha-D-ribosyltransferase (rxn01548_c0), EC 2.4.2.1, 2.4.2.15
   Phosphate + Guanosine ⇌ Guanine + Ribose 1-phosphate  (cytosol)
   Genes: SMU_1229 and SMU_1227

8. GMP:diphosphate 5-phospho-alpha-D-ribosyltransferase (rxn00915_c0), EC 2.4.2.22, 2.4.2.7, 2.4.2.8
   PRPP + Guanine → PPi + H+ + GMP  (cytosol)
   Genes: SMU_14

9. Guanosine 5'-monophosphate phosphohydrolase (rxn00913_c0), EC 3.1.3.5
   H2O + GMP → Phosphate + Guanosine  (cytosol)
   Genes: SMU_1213c

10. ATP:GMP phosphotransferase (rxn00239_c0), EC 2.7.4.8
   ATP + H+ + GMP ⇌ ADP + GDP  (cytosol)
   Genes: SMU_478

11. inosine:phosphate alpha-D-ribosyltransferase (rxn01358_c0), EC 2.4.2.1, 2.4.2.15
   Phosphate + Inosine ⇌ HYXN + Ribose 1-phosphate  (cytosol)
   Genes: SMU_1229 and SMU_1227

12. IMP:diphosphate phospho-D-ribosyltransferase (rxn00836_c0), EC 2.4.2.8
   PRPP + HYXN → PPi + H+ + IMP  (cytosol)
   Genes: SMU_14

13. IMP:L-aspartate ligase (GDP-forming) (rxn00838_c0), EC 6.3.4.4
   GTP + L-Aspartate + IMP → Phosphate + GDP + 2 H+ + Adenylosuccinate  (cytosol)
   Genes: SMU_268

14. N6-(1,2-dicarboxyethyl)AMP AMP-lyase (fumarate-forming) (rxn00800_c0), EC 4.3.2.2
   Adenylosuccinate ⇌ AMP + Fumarate  (cytosol)
   Genes: SMU_59

15. 1-(5'-Phosphoribosyl)-5-amino-4-(N-succinocarboxamide)-imidazole AMP-lyase (rxn03136_c0), EC 4.3.2.2
   SAICAR ⇌ H+ + Fumarate + AICAR  (cytosol)
   Genes: SMU_59

16. 10-Formyltetrahydrofolate:5'-phosphoribosyl-5-amino-4-imidazolecarboxamide formyltransferase (rxn03137_c0), EC 2.1.2.3
   10-Formyltetrahydrofolate + AICAR ⇌ Tetrahydrofolate + FAICAR  (cytosol)
   Genes: SMU_37

17. 10-Formyltetrahydrofolate:5'-phosphoribosylglycinamide formyltransferase (rxn03004_c0), EC 2.1.2.2
   10-Formyltetrahydrofolate + GAR ⇌ H+ + Tetrahydrofolate + N-Formyl-GAR  (cytosol)
   Genes: SMU_35

18. 5'-Phosphoribosylformylglycinamide:L-glutamine amido-ligase (ADP-forming) (rxn03084_c0), EC 6.3.5.3
   H2O + ATP + L-Glutamine + N-Formyl-GAR → ADP + Phosphate + L-Glutamate + H+ + 5'-Phosphoribosylformylglycinamidine  (cytosol)
   Genes: SMU_30

19. IMP 1,2-hydrolase (decyclizing) (rxn00832_c0), EC 2.1.2.3, 3.5.4.10
   H2O + IMP ⇌ FAICAR  (cytosol)
   Genes: SMU_37

20. Inosine 5'-monophosphate phosphohydrolase (rxn00831_c0), EC 3.1.3.5, 3.1.3.99
   H2O + IMP → Phosphate + Inosine  (cytosol)
   Genes: SMU_1213c

21. IMP:NAD+ oxidoreductase (rxn00834_c0), EC 1.1.1.205
   H2O + NAD + IMP ⇌ NADH + H+ + XMP  (cytosol)
   Genes: SMU_2157

22. Xanthosine 5'-phosphate phosphohydrolase (rxn01961_c0), EC 3.1.3.5
   H2O + XMP → Phosphate + Xanthosine  (cytosol)
   Genes: SMU_1213c

23. Xanthosine:orthophosphate ribosyltransferase (rxn01649_c0), EC 2.4.2.-, 2.4.2.1
   Phosphate + Xanthosine ⇌ XAN + Ribose 1-phosphate  (cytosol)
   Genes: SMU_1229 and SMU_1227

24. XMP:pyrophosphate phosphoribosyltransferase (rxn01544_c0), EC 2.4.2.22, 2.4.2.8
   PRPP + XAN → PPi + H+ + XMP  (cytosol)
   Genes: SMU_14

25. Xanthosine-5'-phosphate:ammonia ligase (AMP-forming) (rxn00916_c0), EC 6.3.4.1, 6.3.5.2
   ATP + NH3 + XMP → PPi + AMP + 3 H+ + GMP  (cytosol)

26. Adenosine:phosphate alpha-D-ribosyltransferase (rxn01138_c0), EC 2.4.2.1
   Phosphate + Adenosine ⇌ Adenine + Ribose 1-phosphate  (cytosol)
   Genes: SMU_1229 and SMU_1227

27. AMP:diphosphate phospho-D-ribosyltransferase (rxn00139_c0), EC 2.4.2.7, 2.4.2.8
   PRPP + Adenine → PPi + AMP + H+  (cytosol)
   Genes: SMU_1467

28. Deoxyadenosine:orthophosphate ribosyltransferase (rxn01859_c0), EC 2.4.2.1
   Phosphate + Deoxyadenosine ⇌ Adenine + deoxyribose-1-phosphate  (cytosol)
   Genes: SMU_1229 and SMU_1227

29. Deoxyinosine:orthophosphate ribosyltransferase (rxn01985_c0), EC 2.4.2.1, 2.4.2.4
   Phosphate + Deoxyinosine ⇌ HYXN + deoxyribose-1-phosphate  (cytosol)
   Genes: SMU_1229 and SMU_1227

30. 2'-Deoxyguanosine 5'-triphosphate:oxydized-thioredoxin 2'-oxidoreductase (rxn05234_c0), EC 1.17.4.2
   GTP + trdrd → H2O + dGTP + trdox  (cytosol)
   Genes: SMU_2074

31. rxn04457 (rxn04457_c0)
   5-Hydroxy-2-oxo-4-ureido-2,5-dihydro-1H-imidazole-5-carboxylate → CO2 + (R)-Allantoin  (cytosol)

32. 5-phosphoribosylamine:diphosphate phospho-alpha-D-ribosyltransferase (glutamate-amidating) (rxn00790_c0), EC 2.4.2.14
   H2O + L-Glutamine + PRPP → PPi + L-Glutamate + H+ + 5-Phosphoribosylamine  (cytosol)
   Genes: SMU_32

33. 5-Phospho-D-ribosylamine:glycine ligase (ADP-forming) (rxn02895_c0), EC 6.3.4.13
   ATP + Glycine + 5-Phosphoribosylamine → ADP + Phosphate + H+ + GAR  (cytosol)
   Genes: SMU_48

34. Adenosine 5'-monophosphate phosphohydrolase (rxn00132_c0), EC 3.1.3.5
   H2O + AMP → Phosphate + Adenosine  (cytosol)
   Genes: SMU_1213c

35. Adenosine aminohydrolase (rxn01137_c0), EC 3.5.4.4
   H2O + H+ + Adenosine → NH3 + Inosine  (cytosol)
   Genes: SMU_1295

36. ATP:(d)GMP phosphotransferase (rxn01509_c0), EC 2.7.4.12, 2.7.4.8
   ATP + H+ + dGMP ⇌ ADP + dGDP  (cytosol)
   Genes: SMU_478

37. 1-(5-Phosphoribosyl)-5-amino-4-carboxyimidazole:L-aspartate ligase (ADP-forming) (rxn03147_c0), EC 6.3.2.6
   ATP + L-Aspartate + 5'-Phosphoribosyl-4-carboxy-5-aminoimidazole → ADP + Phosphate + H+ + SAICAR  (cytosol)
   Genes: SMU_29

38. ADPribose ribophosphohydrolase (rxn00775_c0), EC 3.6.1.-, 3.6.1.13, 3.6.1.21
   H2O + ADPribose → AMP + 2 H+ + ribose-5-phosphate  (cytosol)
   Genes: SMU_1634c and SMU_1416c

39. 2'-Deoxyadenosine 5'-diphosphate:oxidized-thioredoxin 2'-oxidoreductase (rxn05231_c0), EC 1.17.4.1
   ADP + trdrd → H2O + dADP + trdox  (cytosol)
   Genes: SMU_668c and SMU_1777 and SMU_667

40. ATP:dAMP phosphotransferase (rxn01127_c0), EC 2.7.4.11, 2.7.4.3
   ATP + H+ + dAMP ⇌ ADP + dADP  (cytosol)
   Genes: SMU_2005

41. ATP:GTP 3'-diphosphotransferase (rxn00303_c0), EC 2.7.6.5
   ATP + GTP ⇌ AMP + 2 H+ + Guanosine 5'-triphosphate,3'-diphosphate  (cytosol)
   Genes: SMU_2044 or (SMU_926 and SMU_1046c)

42. ATP diphosphate-lyase (cyclizing; 3',5'-cyclic-AMP-forming) (rxn00065_c0), EC 4.6.1.1
   ATP → PPi + H+ + cAMP  (cytosol)
   Genes: SMU_1048 or SMU_1048

43. 2'-Deoxyadenosine 5'-monophosphate phosphohydrolase (rxn01507_c0), EC 3.1.3.5
   H2O + dAMP → Phosphate + Deoxyadenosine  (cytosol)
   Genes: SMU_1213c

44. Deoxyadenosine aminohydrolase (rxn01858_c0), EC 3.5.4.4
   H2O + H+ + Deoxyadenosine → NH3 + Deoxyinosine  (cytosol)
   Genes: SMU_1295

45. 2'-Deoxyguanosine 5'-diphosphate:oxidized-thioredoxin 2'-oxidoreductase (rxn05233_c0), EC 1.17.4.1
   GDP + trdrd → H2O + dGDP + trdox  (cytosol)
   Genes: SMU_668c and SMU_1777 and SMU_667

46. ATP:carbamate phosphotransferase (rxn00114_c0), EC 2.7.2.2
   ATP + CO2 + NH3 ⇌ ADP + 2 H+ + Carbamoylphosphate  (cytosol)
   Genes: SMU_265

47. 2'-Deoxyadenosine 5'-triphosphate:oxydized-thioredoxin 2'-oxidoreductase (rxn05232_c0), EC 1.17.4.2
   ATP + trdrd → H2O + dATP + trdox  (cytosol)
   Genes: SMU_2074

Genes: SMU_14, SMU_1229, SMU_1227, SMU_59, SMU_2005, SMU_1213c, SMU_50, SMU_51, SMU_2074, SMU_1467, SMU_32, SMU_268, SMU_719c, SMU_478, SMU_29, SMU_37, SMU_1634c, SMU_1416c, SMU_48, SMU_668c, SMU_1777, SMU_667, SMU_2044, SMU_926, SMU_1046c, SMU_1048, SMU_34, SMU_2157, SMU_30, SMU_265, SMU_35, SMU_1295